Phosphatidylcholine Biosynthesis PC(20:5(5Z,8Z,11Z,14Z,17Z)/16:0) (SMP0166595, PW168264)

Organism: Rattus norvegicus
Category: Metabolite Pathway / Metabolic
Propagated by homology from PW015640

Description
Phosphatidylcholines (PC) are a class of phospholipids that incorporate a phosphocholine headgroup into a diacylglycerol backbone. They are the most abundant phospholipid in eukaryotic cell membranes and has both structural and signalling roles. In eukaryotes, there exist two phosphatidylcholine biosynthesis pathways: the Kennedy pathway and the methylation pathway. The Kennedy pathway begins with the direct phosphorylation of free choline into phosphocholine followed by conversion into CDP-choline and subsequently phosphatidylcholine. It is the major synthesis route in animals. The methylation pathway involves the 3 successive methylations of phosphatidylethanolamine to form phosphatidylcholine. The first reaction of the Kennedy pathway involves the cytosol-localized enzyme choline/ethanolamine kinase catalyzing the conversion of choline into phosphocholine. Second, choline-phosphate cytidylyltransferase, localized to the endoplasmic reticulum membrane, catalyzes the conversion of phosphocholine to CDP-choline. Last, choline/ethanolaminephosphotransferase catalyzes phosphatidylcholine biosynthesis from CDP-choline. It requires either magnesium or manganese ions as cofactors. A parallel Kennedy pathway forms phosphatidylethanolamine from ethanolamine - the only difference being a different enzyme, ethanolamine-phosphate cytidylyltransferase, catalyzing the second step. Phosphatidylethanolamine is also synthesized from phosphatidylserine in the mitochondrial membrane by phosphatidylserine decarboxylase. Phosphatidylethanolamine funnels into the methylation pathway in which phosphatidylethanolamine N-methyltransferase (PEMT) then catalyzes three sequential N-methylation steps to convert phosphatidylethanolamine to phosphatidylcholine. PEMT uses S-adenosyl-L-methionine as a methyl donor.

Reactions among these elements
1. Ethanolamine + Adenosine triphosphate => O-Phosphoethanolamine + Adenosine diphosphate + Hydrogen Ion; catalyst: Choline/ethanolamine kinase (Chka)
2. Cytidine triphosphate + O-Phosphoethanolamine => Pyrophosphate + CDP-ethanolamine; catalyst: Ethanolamine-phosphate cytidylyltransferase (Pcyt2)
3. CDP-ethanolamine + DG(20:5(5Z,8Z,11Z,14Z,17Z)/16:0/0:0) => Cytidine monophosphate + PE(20:5(5Z,8Z,11Z,14Z,17Z)/16:0); catalyst: Choline/ethanolaminephosphotransferase
4. S-Adenosylmethionine + PE(20:5(5Z,8Z,11Z,14Z,17Z)/16:0) => S-Adenosylhomocysteine + PE-NMe(20:5(5Z,8Z,11Z,14Z,17Z)/16:0); catalyst: Phosphatidylethanolamine N-methyltransferase
5. PE-NMe(20:5(5Z,8Z,11Z,14Z,17Z)/16:0) + S-Adenosylmethionine => PE-NMe2(20:5(5Z,8Z,11Z,14Z,17Z)/16:0) + S-Adenosylhomocysteine; catalyst: Phosphatidylethanolamine N-methyltransferase
6. S-Adenosylmethionine + PE-NMe2(20:5(5Z,8Z,11Z,14Z,17Z)/16:0) => S-Adenosylhomocysteine + PC(20:5(5Z,8Z,11Z,14Z,17Z)/16:0); catalyst: Phosphatidylethanolamine N-methyltransferase
7. Choline + Adenosine triphosphate => Phosphorylcholine + Adenosine diphosphate; catalyst: Choline/ethanolamine kinase (Chka)
8. Phosphorylcholine + Cytidine triphosphate + Hydrogen Ion => CDP-Choline + Pyrophosphate; catalyst: Choline-phosphate cytidylyltransferase (Pcyt1a)
9. CDP-Choline + DG(20:5(5Z,8Z,11Z,14Z,17Z)/16:0/0:0) => Cytidine monophosphate + Hydrogen Ion + PC(20:5(5Z,8Z,11Z,14Z,17Z)/16:0); catalyst: Choline/ethanolaminephosphotransferase
10. Phosphorylcholine => CDP-Choline; catalyst: Choline-phosphate cytidylyltransferase A (Pcyt2)
11. PS(20:5(5Z,8Z,11Z,14Z,17Z)/16:0) => PE(20:5(5Z,8Z,11Z,14Z,17Z)/16:0) + Carbon dioxide; catalyst: Phosphatidylserine decarboxylase

Proteins
Ethanolamine-phosphate cytidylyltransferase (Pcyt2, Q6AZ30); Ethanolamine-phosphate cytidylyltransferase (Pcyt2, O88637); Phosphatidylethanolamine N-methyltransferase (Pemt, Q08388); Phosphatidylethanolamine N-methyltransferase (Pemt, Q5BK89); Choline-phosphate cytidylyltransferase; Choline/ethanolamine kinase; Choline/EthanolaminePhosphoTransferase

Genes in the diagram
Pcyt1b, Etnk2, Selenoi, Pisd

Metabolites
Adenosine diphosphate; Adenosine triphosphate; Carbon dioxide; CDP-Choline; CDP-ethanolamine; Choline; Cytidine monophosphate; Cytidine triphosphate; DG(20:5(5Z,8Z,11Z,14Z,17Z)/16:0/0:0); Ethanolamine; Hydrogen Ion; O-Phosphoethanolamine; PC(20:5(5Z,8Z,11Z,14Z,17Z)/16:0); PE(20:5(5Z,8Z,11Z,14Z,17Z)/16:0); PE-NMe(20:5(5Z,8Z,11Z,14Z,17Z)/16:0); PE-NMe2(20:5(5Z,8Z,11Z,14Z,17Z)/16:0); Phosphorylcholine; PS(20:5(5Z,8Z,11Z,14Z,17Z)/16:0); Pyrophosphate; S-Adenosylhomocysteine; S-Adenosylmethionine

References
PMID 10493918, PMID 15489334, PMID 22673903, PMID 15057822, PMID 15632090